Pentose and glucuronate interconversions in Bacillus subtilis subsp subtilis 6051 HGW
Subsystem of AGORA2 Bacillus subtilis subsp subtilis 6051 HGW, a genome-scale metabolic model of Bacillus subtilis subsp subtilis 6051 HGW, version 2.01. It holds 14 reactions and 13 genes.

- 2,5-Dioxopentanoate + H2O + NADP+ <-> 2-Oxoglutarate + 2 H+ + NADPH in the cytosol. 2,5-dioxopentanoate:NADP+ 5-oxidoreductase (EC 1.2.1.3, 1.2.1.26), encoded by BSU6051_RS01470. MetaNetX MNXR5727.
- L-arabinitol + NADP+ <-> L-arabinose + H+ + NADPH in the cytosol. L-arabinitol:NADP oxidoreductase (EC 1.1.1.21), encoded by BSU6051_RS14985 or BSU6051_RS17305. MetaNetX MNXR757.
- L-arabinose <-> L-Ribulose in the cytosol. L-arabinose isomerase (EC 5.3.1.4), encoded by BSU6051_RS14865. MetaNetX MNXR5440.
- D-Altronate -> 2-Dehydro-3-deoxy-D-gluconate + H2O in the cytosol. altronate hydrolase (EC 4.2.1.7), encoded by BSU6051_RS06635. MetaNetX MNXR686.
- 2-Dehydro-3-deoxy-D-gluconate + ATP -> 2-Dehydro-3-deoxy-D-gluconate 6-phosphate + ADP + H+ in the cytosol. 2-dehydro-3-deoxygluconokinase (EC 2.7.1.178, 2.7.1.45), encoded by BSU6051_RS11550.
- D-glucuronate <-> D-Fructuronate in the cytosol. glucuronate isomerase (D-glucuronate) (EC 5.3.1.12), encoded by BSU6051_RS06590. MetaNetX MNXR2849.
- D-Mannonate + NAD+ <-> D-Fructuronate + H+ + NADH in the cytosol. Mannonate oxidoreductase (EC 1.1.1.57), encoded by BSU6051_RS06615. MetaNetX MNXR3421.
- D-Galacturonate <-> D-Tagaturonate in the cytosol. glucuronate isomerase (D-galacturonate) (EC 5.3.1.12), encoded by BSU6051_RS06590. MetaNetX MNXR84894.
- D-Altronate + NAD+ <-> H+ + NADH + D-Tagaturonate in the cytosol. tagaturonate reductase (EC 1.1.1.58), encoded by BSU6051_RS06630. MetaNetX MNXR4977.
- D-Mannonate -> 2-Dehydro-3-deoxy-D-gluconate + H2O in the cytosol. D-mannonate hydrolyase (EC 4.2.1.8), encoded by BSU6051_RS06610. MetaNetX MNXR3617.
- L-Ribulose 5-phosphate <-> D-xylulose 5-phosphate(2-) in the cytosol. L-ribulose-phosphate 4-epimerase (EC 5.1.3.4), encoded by BSU6051_RS14855. MetaNetX MNXR4588.
- ATP + L-xylulose <-> ADP + H+ + L-Xylulose 1-phosphate in the cytosol. Rhamnulokinase (EC 2.7.1.5), encoded by BSU6051_RS16170. MetaNetX MNXR73818.
- H2O + 2 NAD+ + UDPglucose <-> 3 H+ + 2 NADH + UDP-D-glucuronate in the cytosol. UDPglucoseNAD+ oxidoreductase (EC 1.1.1.22), no gene assigned. MetaNetX MNXR70030.
- aldehydo-D-xylose <-> D-xylulose in the cytosol. xylose isomerase (EC 5.3.1.5), encoded by BSU6051_RS09280. MetaNetX MNXR93714.